chlorosalicylate degradation in an organism or community that the file does not name
Subsystem of TRUNC_100 (petemeng/metagenomics-best-practices), a genome-scale metabolic model of an organism or community that the file does not name. It holds 3 reactions and 1 gene.

- H+ + NADH + Maleylacetate → NAD + 3-Oxoadipate in the cytosol. 3-oxoadipate:NAD+ oxidoreductase (EC 1.3.1.32), encoded by TRUNC_100__k141_48685_4. KEGG R02988; MetaNetX MNXR107871.
- H+ + NADPH + Maleylacetate → NADP + 3-Oxoadipate in the cytosol. 3-oxoadipate:NADP+ oxidoreductase (EC 1.3.1.32), encoded by TRUNC_100__k141_48685_4. KEGG R02989; MetaNetX MNXR107872.
- H+ + NADH + 5-Methylmaleylacetate → NAD + 2-Methyl-3-oxoadipate in the cytosol. maleylacetate reductase (EC 1.3.1.32), encoded by TRUNC_100__k141_48685_4.